Central Metabolism in Cutibacterium granulosum DSM 20700
Subsystem of EMBL GEMs Cutibacterium granulosum DSM 20700, a genome-scale metabolic model of Cutibacterium granulosum DSM 20700. It holds 5 reactions and 7 genes.
The model file names no subsystems; reactions are grouped by the subsystem or pathway that their identifiers have in BiGG, VMH, KEGG or MetaCyc, so a group may be only a fragment of its pathway.

1. Inositol 2-dehydrogenase (INS2D), EC 1.1.1.18
   Myo-Inositol + Nicotinamide adenine dinucleotide → H+ + Nicotinamide adenine dinucleotide - reduced + 2-Inosose  (cytosol)
   Genes: TPCG7_RS00435 [WP_021103748_1]

2. 3-oxoacid CoA-transferase (Succinyl-CoA: acetoacetate) (OCOAT1), EC 2.8.3.5
   Acetoacetate + Succinyl-CoA → Acetoacetyl-CoA + Succinate  (cytosol)
   Genes: WP_021103306.1

3. Fumarate reductase / succinate dehydrogenase (irreversible) (periplasmic, membrane potential dissipating) (FRD2rpp)
   Menaquinone 8 [cytosol] + Succinate [cytosol] + 2 H+ [periplasm] → Fumarate [cytosol] + 2 H+ [cytosol] + Menaquinol 8 [cytosol]
   Genes: WP_021103121.1 and TPCG7_RS03280 [WP_021103122_1] and WP_081659047.1

4. Pyruvate synthase (POR)
   Coenzyme A + Pyruvate + Ferredoxin (oxidized form 4:2) → Acetyl-CoA + CO2 + H+ + Ferredoxin (reduced form 4:2)  (cytosol)
   Genes: WP_021103778.1

5. Pyruvate,phosphate dikinase. (PPDK), EC 2.7.9.1
   ATP + Phosphate + Pyruvate → AMP + H+ + Phosphoenolpyruvate + Diphosphate  (cytosol)
   Genes: WP_021103896.1

Genes: WP_021103121.1, TPCG7_RS03280, WP_081659047.1, TPCG7_RS00435, WP_021103306.1, WP_021103778.1, WP_021103896.1